KBase model GCF_000626675.1: Lysine biosynthesis
Organism: Corynebacterium glyciniphilum AJ 3170
8 reactions and 5 genes.
The model file names no subsystems; reactions are grouped by the subsystem or pathway that their identifiers have in BiGG, VMH, KEGG or MetaCyc, so a group may be only a fragment of its pathway.

1. rxn03012 (rxn03012_c0), EC 3.5.99.-
   L-2-Amino-6-oxopimelate -> H2O + H+ + tetrahydrodipicolinate  (cytosol)

2. Succinyl-CoA:2,3,4,5-tetrahydropyridine-2,6-dicarboxylate N-succinyltransferase (rxn03031_c0), EC 2.3.1.117
   CoA + N-Succinyl-L-2-amino-6-oxopimelate -> H2O + Succinyl-CoA + tetrahydrodipicolinate  (cytosol)
   Genes: CGLY_RS06510

3. N-Succinyl-LL-2,6-diaminoheptanedioate amidohydrolase (rxn01973_c0), EC 3.5.1.18
   H2O + N-Succinyl-L-2,6-diaminopimelate <-> Succinate + LL-2,6-Diaminopimelate  (cytosol)
   Genes: CGLY_RS06520

4. LL-2,6-Diaminoheptanedioate 2-epimerase (rxn01974_c0), EC 5.1.1.7
   LL-2,6-Diaminopimelate <-> meso-2,6-Diaminopimelate  (cytosol)
   Genes: CGLY_RS07900

5. UDP-N-acetylmuramoyl-L-alanyl-D-glutamate:(L)-meso-2,6-diaminoheptanedioate gamma-ligase (ADP-forming) (rxn02011_c0), EC 6.3.2.13
   ATP + meso-2,6-Diaminopimelate + UDP-N-acetylmuramoyl-L-alanyl-D-glutamate -> ADP + Phosphate + H+ + UDP-N-acetylmuramoyl-L-alanyl-D-gamma-glutamyl-meso-2-6-diaminopimelate  (cytosol)
   Genes: CGLY_RS09815

6. UDP-N-acetylmuramoyl-L-alanyl-D-glutamyl-meso-2,6-diaminoheptanedioate:D-alanyl-D-alanine ligase(ADP-forming) (rxn03164_c0), EC 6.3.2.10, 6.3.2.15
   ATP + Ala-Ala + UDP-N-acetylmuramoyl-L-alanyl-D-gamma-glutamyl-meso-2-6-diaminopimelate -> ADP + Phosphate + H+ + UDP-N-acetylmuramoyl-L-alanyl-D-glutamyl-6-carboxy-L-lysyl-D-alanyl- D-alanine  (cytosol)

7. meso-2,6-diaminoheptanedioate carboxy-lyase (L-lysine-forming) (rxn00313_c0), EC 4.1.1.20
   H+ + meso-2,6-Diaminopimelate -> CO2 + L-Lysine  (cytosol)
   Genes: CGLY_RS06665

8. 2,3,4,5-Tetrahydrodipicolinate:NADP+ oxidoreductase (rxn02929_c0), EC 1.3.1.26
   NADPH + H+ + Dihydrodipicolinate -> NADP + tetrahydrodipicolinate  (cytosol)

Genes: CGLY_RS07900, CGLY_RS09815, CGLY_RS06665, CGLY_RS06510, CGLY_RS06520